Vitamin D metabolism in Homo sapiens
Subsystem of ecModel (SysBioChalmers/EnzymeConstrained_humanModels), a genome-scale metabolic model of Homo sapiens. It holds 79 reactions and 10 genes.

1. HMR 2114
   provitamin D3 => vitamin D3  (cytosol)

2. (No1)
   H+ [cytosol] + NADPH [cytosol] + O2 [cytosol] + vitamin D3 [cytosol] + 0.034722 prot_Q6VVX0 [extracellular] => calcidiol [cytosol] + H2O [cytosol] + NADP+ [cytosol]
   Genes: CYP2R1

3. (arm)
   calcidiol + H+ + NADPH + O2 => pmet_HMR_2118  (cytosol)
   Genes: LRP2 or CUBN or CYP27B1 or GC

4. (No1)
   pmet_HMR_2118 [cytosol] + 198.413 prot_P98164 [extracellular] => calcitriol [cytosol] + H2O [cytosol] + NADP+ [cytosol]
   Genes: LRP2

5. (No2)
   pmet_HMR_2118 [cytosol] + 198.413 prot_O60494 [extracellular] => calcitriol [cytosol] + H2O [cytosol] + NADP+ [cytosol]
   Genes: CUBN

6. (No3)
   pmet_HMR_2118 [cytosol] + 198.413 prot_O15528 [extracellular] => calcitriol [cytosol] + H2O [cytosol] + NADP+ [cytosol]
   Genes: CYP27B1

7. (No4)
   pmet_HMR_2118 [cytosol] + 198.413 prot_P02774 [extracellular] => calcitriol [cytosol] + H2O [cytosol] + NADP+ [cytosol]
   Genes: GC

8. (arm)
   calcidiol + H+ + NADPH + O2 => pmet_HMR_2129  (cytosol)
   Genes: COQ6 or CYP2E1 or CYP4V2

9. (No1)
   1.177e-05 prot_Q9Y2Z9 [extracellular] + pmet_HMR_2129 [cytosol] => 23s,25-dihydroxyvitamin D3 [cytosol] + H2O [cytosol] + NADP+ [cytosol]
   Genes: COQ6

10. (arm)
   23s,25-dihydroxyvitamin D3 + H+ + NADH + O2 => pmet_HMR_2131  (cytosol)
   Genes: COQ6 or CYP2E1 or CYP4V2

11. (No1)
   0.00099206 prot_Q9Y2Z9 [extracellular] + pmet_HMR_2131 [cytosol] => 23S,25,26-trihydroxyvitamin D3 [cytosol] + H2O [cytosol] + NAD+ [cytosol]
   Genes: COQ6

12. (arm)
   23S,25,26-trihydroxyvitamin D3 + O2 => pmet_HMR_2133  (cytosol)
   Genes: COQ6 or CYP2E1 or CYP4V2

13. (No1)
   1.7147e-05 prot_Q9Y2Z9 [extracellular] + pmet_HMR_2133 [cytosol] => 25-hydroxyvitamin D3-26,23-lactol [cytosol] + H2O2 [cytosol]
   Genes: COQ6

14. (arm)
   25-hydroxyvitamin D3-26,23-lactol + O2 => pmet_HMR_2135  (cytosol)
   Genes: COQ6 or CYP2E1 or CYP4V2

15. (No1)
   1.7147e-05 prot_Q9Y2Z9 [extracellular] + pmet_HMR_2135 [cytosol] => 25-hydroxyvitamin D3-26,23-lactone [cytosol] + H2O2 [cytosol]
   Genes: COQ6

16. (No2)
   1.7147e-05 prot_P05181 [extracellular] + pmet_HMR_2135 [cytosol] => 25-hydroxyvitamin D3-26,23-lactone [cytosol] + H2O2 [cytosol]
   Genes: CYP2E1

17. (No3)
   1.7147e-05 prot_Q6ZWL3 [extracellular] + pmet_HMR_2135 [cytosol] => 25-hydroxyvitamin D3-26,23-lactone [cytosol] + H2O2 [cytosol]
   Genes: CYP4V2

18. (No2)
   1.7147e-05 prot_P05181 [extracellular] + pmet_HMR_2133 [cytosol] => 25-hydroxyvitamin D3-26,23-lactol [cytosol] + H2O2 [cytosol]
   Genes: CYP2E1

19. (No3)
   1.7147e-05 prot_Q6ZWL3 [extracellular] + pmet_HMR_2133 [cytosol] => 25-hydroxyvitamin D3-26,23-lactol [cytosol] + H2O2 [cytosol]
   Genes: CYP4V2

20. (No2)
   0.00099206 prot_P05181 [extracellular] + pmet_HMR_2131 [cytosol] => 23S,25,26-trihydroxyvitamin D3 [cytosol] + H2O [cytosol] + NAD+ [cytosol]
   Genes: CYP2E1

21. (No3)
   0.00099206 prot_Q6ZWL3 [extracellular] + pmet_HMR_2131 [cytosol] => 23S,25,26-trihydroxyvitamin D3 [cytosol] + H2O [cytosol] + NAD+ [cytosol]
   Genes: CYP4V2

22. (No2)
   1.177e-05 prot_P05181 [extracellular] + pmet_HMR_2129 [cytosol] => 23s,25-dihydroxyvitamin D3 [cytosol] + H2O [cytosol] + NADP+ [cytosol]
   Genes: CYP2E1

23. (No3)
   1.177e-05 prot_Q6ZWL3 [extracellular] + pmet_HMR_2129 [cytosol] => 23s,25-dihydroxyvitamin D3 [cytosol] + H2O [cytosol] + NADP+ [cytosol]
   Genes: CYP4V2

24. (No1)
   calcidiol [cytosol] + H+ [cytosol] + NADPH [cytosol] + O2 [cytosol] + 0.039683 prot_Q07973 [extracellular] => (24R)-24,25-dihydroxycalciol [cytosol] + H2O [cytosol] + NADP+ [cytosol]
   Genes: CYP24A1

25. (No1)
   (24R)-24,25-dihydroxycalciol [cytosol] + H+ [cytosol] + NADH [cytosol] + O2 [cytosol] + 0.039683 prot_Q07973 [extracellular] => calcitetrol [cytosol] + H2O [cytosol] + NAD+ [cytosol]
   Genes: CYP24A1

26. (arm)
   calcitetrol + NADPH + O2 => pmet_HMR_2142  (cytosol)
   Genes: COQ6 or CYP2E1 or CYP4V2

27. (No1)
   1.177e-05 prot_Q9Y2Z9 [extracellular] + pmet_HMR_2142 [cytosol] => 24-oxo-1alpha,25-dihydroxyvitamin D3 [cytosol] + H+ [cytosol] + H2O [cytosol] + NADP+ [cytosol]
   Genes: COQ6

28. (arm)
   24-oxo-1alpha,25-dihydroxyvitamin D3 + H+ + NADPH + O2 => pmet_HMR_2144  (cytosol)
   Genes: COQ6 or CYP2E1 or CYP4V2

29. (No1)
   1.177e-05 prot_Q9Y2Z9 [extracellular] + pmet_HMR_2144 [cytosol] => 24-oxo-1alpha,23,25-trihydroxyvitamin D3 [cytosol] + H2O [cytosol] + NADP+ [cytosol]
   Genes: COQ6

30. (No2)
   1.177e-05 prot_P05181 [extracellular] + pmet_HMR_2144 [cytosol] => 24-oxo-1alpha,23,25-trihydroxyvitamin D3 [cytosol] + H2O [cytosol] + NADP+ [cytosol]
   Genes: CYP2E1

31. (No3)
   1.177e-05 prot_Q6ZWL3 [extracellular] + pmet_HMR_2144 [cytosol] => 24-oxo-1alpha,23,25-trihydroxyvitamin D3 [cytosol] + H2O [cytosol] + NADP+ [cytosol]
   Genes: CYP4V2

32. (No2)
   1.177e-05 prot_P05181 [extracellular] + pmet_HMR_2142 [cytosol] => 24-oxo-1alpha,25-dihydroxyvitamin D3 [cytosol] + H+ [cytosol] + H2O [cytosol] + NADP+ [cytosol]
   Genes: CYP2E1

33. (No3)
   1.177e-05 prot_Q6ZWL3 [extracellular] + pmet_HMR_2142 [cytosol] => 24-oxo-1alpha,25-dihydroxyvitamin D3 [cytosol] + H+ [cytosol] + H2O [cytosol] + NADP+ [cytosol]
   Genes: CYP4V2

34. (arm)
   H+ + NADPH + O2 + vitamin D3 => pmet_HMR_2117  (mitochondria)
   Genes: CYP2E1 or CYP27A1

35. (No1)
   1.177e-05 prot_P05181 [extracellular] + pmet_HMR_2117 [mitochondria] => calcidiol [mitochondria] + H2O [mitochondria] + NADP+ [mitochondria]
   Genes: CYP2E1

36. (No1)
   calcidiol [mitochondria] + H+ [mitochondria] + NADPH [mitochondria] + O2 [mitochondria] + 0.039683 prot_Q07973 [extracellular] => (24R)-24,25-dihydroxycalciol [mitochondria] + H2O [mitochondria] + NADP+ [mitochondria]
   Genes: CYP24A1

37. (No1)
   (24R)-24,25-dihydroxycalciol [mitochondria] + H+ [mitochondria] + NADH [mitochondria] + O2 [mitochondria] + 0.039683 prot_Q07973 [extracellular] => calcitetrol [mitochondria] + H2O [mitochondria] + NAD+ [mitochondria]
   Genes: CYP24A1

38. (arm)
   calcitetrol + NADPH + O2 => pmet_HMR_2143  (mitochondria)
   Genes: COQ6 or CYP2E1 or CYP4V2

39. (No1)
   1.177e-05 prot_Q9Y2Z9 [extracellular] + pmet_HMR_2143 [mitochondria] => 24-oxo-1alpha,25-dihydroxyvitamin D3 [mitochondria] + H+ [mitochondria] + H2O [mitochondria] + NADP+ [mitochondria]
   Genes: COQ6

40. (arm)
   24-oxo-1alpha,25-dihydroxyvitamin D3 + H+ + NADPH + O2 => pmet_HMR_2145  (mitochondria)
   Genes: COQ6 or CYP2E1 or CYP4V2

41. (No1)
   1.177e-05 prot_Q9Y2Z9 [extracellular] + pmet_HMR_2145 [mitochondria] => 24-oxo-1alpha,23,25-trihydroxyvitamin D3 [mitochondria] + H2O [mitochondria] + NADP+ [mitochondria]
   Genes: COQ6

42. (No2)
   1.177e-05 prot_P05181 [extracellular] + pmet_HMR_2145 [mitochondria] => 24-oxo-1alpha,23,25-trihydroxyvitamin D3 [mitochondria] + H2O [mitochondria] + NADP+ [mitochondria]
   Genes: CYP2E1

43. (No3)
   1.177e-05 prot_Q6ZWL3 [extracellular] + pmet_HMR_2145 [mitochondria] => 24-oxo-1alpha,23,25-trihydroxyvitamin D3 [mitochondria] + H2O [mitochondria] + NADP+ [mitochondria]
   Genes: CYP4V2

44. (No2)
   1.177e-05 prot_P05181 [extracellular] + pmet_HMR_2143 [mitochondria] => 24-oxo-1alpha,25-dihydroxyvitamin D3 [mitochondria] + H+ [mitochondria] + H2O [mitochondria] + NADP+ [mitochondria]
   Genes: CYP2E1

45. (No3)
   1.177e-05 prot_Q6ZWL3 [extracellular] + pmet_HMR_2143 [mitochondria] => 24-oxo-1alpha,25-dihydroxyvitamin D3 [mitochondria] + H+ [mitochondria] + H2O [mitochondria] + NADP+ [mitochondria]
   Genes: CYP4V2

46. RE1309M (No1)
   (24R)-24,25-dihydroxycalciol [mitochondria] + H+ [mitochondria] + NADH [mitochondria] + O2 [mitochondria] + 0.039683 prot_Q07973 [extracellular] => 23S,25,26-trihydroxyvitamin D3 [mitochondria] + H2O [mitochondria] + NAD+ [mitochondria]
   Genes: CYP24A1

47. (arm)
   23S,25,26-trihydroxyvitamin D3 + O2 => pmet_HMR_2134  (mitochondria)
   Genes: COQ6 or CYP2E1 or CYP4V2

48. (No1)
   1.7147e-05 prot_Q9Y2Z9 [extracellular] + pmet_HMR_2134 [mitochondria] => 25-hydroxyvitamin D3-26,23-lactol [mitochondria] + H2O2 [mitochondria]
   Genes: COQ6

49. (arm)
   25-hydroxyvitamin D3-26,23-lactol + O2 => pmet_HMR_2136  (mitochondria)
   Genes: COQ6 or CYP2E1 or CYP4V2

50. (No1)
   1.7147e-05 prot_Q9Y2Z9 [extracellular] + pmet_HMR_2136 [mitochondria] => 25-hydroxyvitamin D3-26,23-lactone [mitochondria] + H2O2 [mitochondria]
   Genes: COQ6

51. (No2)
   1.7147e-05 prot_P05181 [extracellular] + pmet_HMR_2136 [mitochondria] => 25-hydroxyvitamin D3-26,23-lactone [mitochondria] + H2O2 [mitochondria]
   Genes: CYP2E1

52. (No3)
   1.7147e-05 prot_Q6ZWL3 [extracellular] + pmet_HMR_2136 [mitochondria] => 25-hydroxyvitamin D3-26,23-lactone [mitochondria] + H2O2 [mitochondria]
   Genes: CYP4V2

53. (No2)
   1.7147e-05 prot_P05181 [extracellular] + pmet_HMR_2134 [mitochondria] => 25-hydroxyvitamin D3-26,23-lactol [mitochondria] + H2O2 [mitochondria]
   Genes: CYP2E1

54. (No3)
   1.7147e-05 prot_Q6ZWL3 [extracellular] + pmet_HMR_2134 [mitochondria] => 25-hydroxyvitamin D3-26,23-lactol [mitochondria] + H2O2 [mitochondria]
   Genes: CYP4V2

55. (arm)
   calcidiol + H+ + NADPH + O2 => pmet_HMR_8008  (mitochondria)
   Genes: LRP2 or CUBN or CYP27B1 or GC

56. (No1)
   198.413 prot_P98164 [extracellular] + pmet_HMR_8008 [mitochondria] => calcitriol [mitochondria] + H2O [mitochondria] + NADP+ [mitochondria]
   Genes: LRP2

57. (No2)
   198.413 prot_O60494 [extracellular] + pmet_HMR_8008 [mitochondria] => calcitriol [mitochondria] + H2O [mitochondria] + NADP+ [mitochondria]
   Genes: CUBN

58. (No3)
   198.413 prot_O15528 [extracellular] + pmet_HMR_8008 [mitochondria] => calcitriol [mitochondria] + H2O [mitochondria] + NADP+ [mitochondria]
   Genes: CYP27B1

59. (No4)
   198.413 prot_P02774 [extracellular] + pmet_HMR_8008 [mitochondria] => calcitriol [mitochondria] + H2O [mitochondria] + NADP+ [mitochondria]
   Genes: GC

60. (reversible) (arm)
   calcidiol + H+ + NADPH + O2 => pmet_HMR_2130_REV  (mitochondria)
   Genes: COQ6 or CYP2E1 or CYP4V2

61. (reversible) (No1)
   1.177e-05 prot_Q9Y2Z9 [extracellular] + pmet_HMR_2130_REV [mitochondria] => 23s,25-dihydroxyvitamin D3 [mitochondria] + H2O [mitochondria] + NADP+ [mitochondria]
   Genes: COQ6

62. (arm)
   23s,25-dihydroxyvitamin D3 + H2O + NADP+ => pmet_HMR_2130  (mitochondria)
   Genes: COQ6 or CYP2E1 or CYP4V2

63. (No1)
   6.5669e-06 prot_Q9Y2Z9 [extracellular] + pmet_HMR_2130 [mitochondria] => calcidiol [mitochondria] + H+ [mitochondria] + NADPH [mitochondria] + O2 [mitochondria]
   Genes: COQ6

64. (No2)
   6.5669e-06 prot_P05181 [extracellular] + pmet_HMR_2130 [mitochondria] => calcidiol [mitochondria] + H+ [mitochondria] + NADPH [mitochondria] + O2 [mitochondria]
   Genes: CYP2E1

65. (No3)
   6.5669e-06 prot_Q6ZWL3 [extracellular] + pmet_HMR_2130 [mitochondria] => calcidiol [mitochondria] + H+ [mitochondria] + NADPH [mitochondria] + O2 [mitochondria]
   Genes: CYP4V2

66. (arm)
   23s,25-dihydroxyvitamin D3 + H+ + NADH + O2 => pmet_HMR_2132  (mitochondria)
   Genes: COQ6 or CYP2E1 or CYP4V2

67. (No1)
   0.00099206 prot_Q9Y2Z9 [extracellular] + pmet_HMR_2132 [mitochondria] => 23S,25,26-trihydroxyvitamin D3 [mitochondria] + H2O [mitochondria] + NAD+ [mitochondria]
   Genes: COQ6

68. (No2)
   0.00099206 prot_P05181 [extracellular] + pmet_HMR_2132 [mitochondria] => 23S,25,26-trihydroxyvitamin D3 [mitochondria] + H2O [mitochondria] + NAD+ [mitochondria]
   Genes: CYP2E1

69. (No3)
   0.00099206 prot_Q6ZWL3 [extracellular] + pmet_HMR_2132 [mitochondria] => 23S,25,26-trihydroxyvitamin D3 [mitochondria] + H2O [mitochondria] + NAD+ [mitochondria]
   Genes: CYP4V2

70. (reversible) (No2)
   1.177e-05 prot_P05181 [extracellular] + pmet_HMR_2130_REV [mitochondria] => 23s,25-dihydroxyvitamin D3 [mitochondria] + H2O [mitochondria] + NADP+ [mitochondria]
   Genes: CYP2E1

71. (reversible) (No3)
   1.177e-05 prot_Q6ZWL3 [extracellular] + pmet_HMR_2130_REV [mitochondria] => 23s,25-dihydroxyvitamin D3 [mitochondria] + H2O [mitochondria] + NADP+ [mitochondria]
   Genes: CYP4V2

72. (No2)
   0.0038052 prot_Q02318 [extracellular] + pmet_HMR_2117 [mitochondria] => calcidiol [mitochondria] + H2O [mitochondria] + NADP+ [mitochondria]
   Genes: CYP27A1

73. (No1)
   H+ [mitochondria] + NADPH [mitochondria] + O2 [mitochondria] + vitamin D2 [mitochondria] + 0.0038052 prot_Q02318 [extracellular] => 25-hydroxyvitamin D2 [mitochondria] + H2O [mitochondria] + NADP+ [mitochondria]
   Genes: CYP27A1

74. (No1)
   25-hydroxyvitamin D2 [mitochondria] + H+ [mitochondria] + NADPH [mitochondria] + O2 [mitochondria] + 0.039683 prot_Q07973 [extracellular] => 24R,25-dihyoxyvitamin D2 [mitochondria] + H2O [mitochondria] + NADP+ [mitochondria]
   Genes: CYP24A1

75. (arm)
   25-hydroxyvitamin D2 + H+ + NADPH + O2 => pmet_HMR_8004  (mitochondria)
   Genes: LRP2 or CUBN or CYP27B1 or GC

76. (No1)
   0.00033875 prot_P98164 [extracellular] + pmet_HMR_8004 [mitochondria] => 1-alpha,25-dihydroxyvitamin D2 [mitochondria] + H2O [mitochondria] + NADP+ [mitochondria]
   Genes: LRP2

77. (No2)
   0.00033875 prot_O60494 [extracellular] + pmet_HMR_8004 [mitochondria] => 1-alpha,25-dihydroxyvitamin D2 [mitochondria] + H2O [mitochondria] + NADP+ [mitochondria]
   Genes: CUBN

78. (No3)
   0.00033875 prot_O15528 [extracellular] + pmet_HMR_8004 [mitochondria] => 1-alpha,25-dihydroxyvitamin D2 [mitochondria] + H2O [mitochondria] + NADP+ [mitochondria]
   Genes: CYP27B1

79. (No4)
   0.00033875 prot_P02774 [extracellular] + pmet_HMR_8004 [mitochondria] => 1-alpha,25-dihydroxyvitamin D2 [mitochondria] + H2O [mitochondria] + NADP+ [mitochondria]
   Genes: GC

Genes: CYP2R1, CYP2E1, CYP27A1, LRP2, CUBN, CYP27B1, GC, COQ6, CYP4V2, CYP24A1